KBase model GCF_002222635.1: Arginine and proline metabolism
Organism: Pseudosulfitobacter pseudonitzschiae
23 reactions and 44 genes.
The model file names no subsystems; reactions are grouped by the subsystem or pathway that their identifiers have in BiGG, VMH, KEGG or MetaCyc, so a group may be only a fragment of its pathway.

reaction | equation | compartment | EC | gene rule | PMID
rxn01637_c0: N2-Acetyl-L-ornithine:2-oxoglutarate aminotransferase | 2-Oxoglutarate + N-Acetylornithine <-> L-Glutamate + 2-Acetamido-5-oxopentanoate | cytosol | 2.6.1.11 | SULPSESMR1_RS02260 | -
rxn00179_c0: ATP:L-glutamate 5-phosphotransferase | ATP + L-Glutamate <-> ADP + L-Glutamyl 5-phosphate | cytosol | 2.7.2.11 | SULPSESMR1_RS07390 and SULPSESMR1_RS05870 | -
rxn02373_c0: L-glutamate-5-semialdehyde:NADP+ 5-oxidoreductase (phosphorylating) | NADPH + H+ + L-Glutamyl 5-phosphate -> NADP + Phosphate + L-Glutamate5-semialdehyde | cytosol | 1.2.1.41 | SULPSESMR1_RS07395 and SULPSESMR1_RS05880 | -
rxn02374_c0: L-glutamate 5-semialdehyde dehydratase (spontaneous) | L-Glutamate5-semialdehyde -> H2O + H+ + 1-Pyrroline-5-carboxylate | cytosol | - | - | -
rxn09188_c0: Proline dehydrogenase | FAD + L-Proline <-> FADH2 + 1-Pyrroline-5-carboxylate | cytosol | 1.5.99.8 | SULPSESMR1_RS10295 | -
rxn00931_c0: L-Proline:NADP+ 5-oxidoreductase | NADP + L-Proline <-> NADPH + 2 H+ + 1-Pyrroline-5-carboxylate | cytosol | 1.5.1.2 | SULPSESMR1_RS23520 and SULPSESMR1_RS16760 and SULPSESMR1_RS21065 and SULPSESMR1_RS24120 and SULPSESMR1_RS11735 and SULPSESMR1_RS05875 | -
rxn00929_c0: L-Proline:NAD+ 5-oxidoreductase | NAD + L-Proline <-> NADH + 2 H+ + 1-Pyrroline-5-carboxylate | cytosol | 1.5.1.2 | SULPSESMR1_RS23520 and SULPSESMR1_RS16760 and SULPSESMR1_RS21065 and SULPSESMR1_RS24120 and SULPSESMR1_RS11735 and SULPSESMR1_RS05875 | -
rxn00183_c0: L-Glutamate 5-semialdehyde:NAD+ oxidoreductase | H2O + NAD + L-Glutamate5-semialdehyde -> NADH + L-Glutamate + 2 H+ | cytosol | 1.2.1.88, 1.5.1.12 | SULPSESMR1_RS10295 | -
rxn00192_c0: Acetyl-CoA:L-glutamate N-acetyltransferase | Acetyl-CoA + L-Glutamate -> CoA + H+ + N-Acetyl-L-glutamate | cytosol | 2.3.1.1 | SULPSESMR1_RS15360 | -
rxn01636_c0: N2-Acetyl-L-ornithine:L-glutamate N-acetyltransferase | L-Glutamate + N-Acetylornithine <-> Ornithine + N-Acetyl-L-glutamate | cytosol | 2.3.1.35 | SULPSESMR1_RS15360 | -
rxn00471_c0: L-ornithine ammonia-lyase (cyclizing; L-proline-forming) | Ornithine -> NH3 + L-Proline | cytosol | 4.3.1.12 | SULPSESMR1_RS08610 and SULPSESMR1_RS18915 and SULPSESMR1_RS16445 and SULPSESMR1_RS21125 and SULPSESMR1_RS24140 | -
rxn00469_c0: N2-Acetyl-L-ornithine amidohydrolase | H2O + N-Acetylornithine <-> Acetate + Ornithine | cytosol | 3.5.1.14, 3.5.1.16 | SULPSESMR1_RS06700 and SULPSESMR1_RS15480 and SULPSESMR1_RS09375 and SULPSESMR1_RS16155 | -
rxn01019_c0: Carbamoyl-phosphate:L-ornithine carbamoyltransferase | Ornithine + Carbamoylphosphate -> Phosphate + H+ + Citrulline | cytosol | 2.1.3.3 | SULPSESMR1_RS02265 | -
rxn00470_c0: L-ornithine carboxy-lyase (putrescine-forming) | Ornithine + H+ -> CO2 + Putrescine | cytosol | 4.1.1.17 | - | -
rxn01917_c0: ATP:N-acetyl-L-glutamate 5-phosphotransferase | ATP + N-Acetyl-L-glutamate <-> ADP + n-acetylglutamyl-phosphate | cytosol | 2.7.2.8 | SULPSESMR1_RS12685 | -
rxn02465_c0: N-acetyl-L-glutamate-5-semialdehyde:NADP+ 5-oxidoreductase (phosphrylating) | NADPH + H+ + n-acetylglutamyl-phosphate -> NADP + Phosphate + 2-Acetamido-5-oxopentanoate | cytosol | 1.2.1.38 | SULPSESMR1_RS08885 | -
rxn02275_c0: 4-Guanidinobutanamide amidohydrolase | H2O + 4-Guanidinobutanamide -> NH3 + 4-Guanidinobutanoate | cytosol | 3.5.1.4 | SULPSESMR1_RS15420 | -
rxn00394_c0: L-Arginine amidinohydrolase | H2O + L-Arginine -> Ornithine + Urea | cytosol | 3.5.3.1 | SULPSESMR1_RS08605 | -
rxn02359_c0: trans-4-Hydroxy-L-proline:(acceptor) oxidoreductase | FAD + trans-4-Hydroxy-L-proline <-> FADH2 + 3-Hydroxy-L-1-pyrroline-5-carboxylate | cytosol | 1.5.-.- | SULPSESMR1_RS10295 | -
rxn01459_c0: 4-Aminobutyraldehyde:NAD+ oxidoreductase | H2O + NADP + 4-Aminobutanal -> NADPH + 2 H+ + GABA | cytosol | 1.2.1.3 | SULPSESMR1_RS12195 and SULPSESMR1_RS00150 and SULPSESMR1_RS17475 and SULPSESMR1_RS22905 and SULPSESMR1_RS01385 and SULPSESMR1_RS14495 and SULPSESMR1_RS22660 and SULPSESMR1_RS14375 and SULPSESMR1_RS11055 and SULPSESMR1_RS15520 and SULPSESMR1_RS23115 and SULPSESMR1_RS21260 and SULPSESMR1_RS14295 | -
rxn01851_c0: 4-aminobutanal:NAD+ 1-oxidoreductase | H2O + NAD + 4-Aminobutanal -> NADH + 2 H+ + GABA | cytosol | 1.2.1.-, 1.2.1.19, 1.2.1.3 | (SULPSESMR1_RS12195 and SULPSESMR1_RS00150 and SULPSESMR1_RS17475 and SULPSESMR1_RS22905 and SULPSESMR1_RS01385 and SULPSESMR1_RS14495 and SULPSESMR1_RS22660 and SULPSESMR1_RS14375 and SULPSESMR1_RS11055 and SULPSESMR1_RS15520 and SULPSESMR1_RS23115 and SULPSESMR1_RS21260 and SULPSESMR1_RS14295) or SULPSESMR1_RS06660 | -
rxn00002_c0: Urea-1-carboxylate amidohydrolase | H2O + 3 H+ + Allophanate -> 2 CO2 + 2 NH3 | cytosol | 3.5.1.54 | SULPSESMR1_RS16515 and SULPSESMR1_RS16520 | -
rxn01029_c0: Agmatine iminohydrolase | H2O + Agmatine -> NH3 + N-Carbamoylputrescine | cytosol | 3.5.3.12 | SULPSESMR1_RS16755 | -